Organism: Bos taurus
Category: Metabolite Pathway / Metabolic
Propagated by homology from SMP0024218

Summary:
A triglyceride (TG, triacylglycerol, TAG, or triacylglyceride) is an ester derived from glycerol and three fatty acids. Triglycerides are the main constituents of body fat in humans and other animals, as well as vegetable fat. They are also present in the blood to enable the bidirectional transference of adipose fat and blood glucose from the liver, and are a major component of human skin oils. (Wikipedia) De novo biosynthesis of triglycerides is also known as the phosphatidic acid pathway, and it is mainly associated with the liver and adipose tissue. All membrane-localized enzymes are coloured dark green in the image. First, dihydroxyacetone phosphate (or glycerone phosphate) from glycolysis is used by the cytosolic enzyme glycerol-3-phosphate dehydrogenase [NAD(+)] to synthesize sn-glycerol 3-phosphate. Second, the mitochondrial outer membrane enzyme glycerol-3-phosphate acyltransferase esterifies an acyl-group to the sn-1 position of sn-glycerol 3-phosphate to form 1-acyl-sn-glycerol 3-phosphate (lysophosphatidic acid or LPA). The next three steps are localized to the endoplasmic reticulum membrane. The enzyme 1-acyl-sn-glycerol-3-phosphate acyltransferase converts LPA into phosphatidic acid (1,2-diacyl-sn-glycerol 3-phosphate) by esterifying an acyl-group to the sn-2 position of the glycerol backbone. Next, magnesium-dependent phosphatidate phosphatase catalyzes the conversion of phosphatidic acid into diacylglycerol. Last, the enzyme diacylglycerol O-acyltransferase synthesizes triacylglycerol from diacylglycerol and a fatty acyl-CoA.

Reactions among these elements:
1. Dihydroxyacetone phosphate + NADH => Glycerol 3-phosphate + NAD; catalysed by Glycerol-3-phosphate dehydrogenase [NAD(+)], cytoplasmic (GPD1)
2. Linoleoyl-CoA + Glycerol 3-phosphate => Coenzyme A + LysoPA(18:2(9Z,12Z)/0:0); catalysed by Glycerol-3-phosphate acyltransferase (GNPAT), glycerol-3-phosphate acyltransferase
3. LysoPA(18:2(9Z,12Z)/0:0) + Palmitoleyl-CoA => Coenzyme A + PA(18:2(9Z,12Z)/16:1(9Z)); catalysed by 1-Acyl-sn-glycerol-3-phosphate acyltransferase
4. PA(18:2(9Z,12Z)/16:1(9Z)) + Water => DG(18:2(9Z,12Z)/16:1(9Z)/0:0) + Phosphate; catalysed by Phosphatidate phosphatase
5. DG(18:2(9Z,12Z)/16:1(9Z)/0:0) + Adrenoyl-CoA => TG(18:2(9Z,12Z)/16:1(9Z)/22:4(7Z,10Z,13Z,16Z)) + Coenzyme A; catalysed by Diacylglycerol O-acyltransferase

Proteins:
Glycerol-3-phosphate dehydrogenase [NAD(+)], cytoplasmic (GPD1, Q5EA88)

Metabolites:
Adrenoyl-CoA; Coenzyme A; DG(18:2(9Z,12Z)/16:1(9Z)/0:0); Dihydroxyacetone phosphate; Glycerol 3-phosphate; Hydrogen Ion; Linoleoyl-CoA; LysoPA(18:2(9Z,12Z)/0:0); NAD; NADH; PA(18:2(9Z,12Z)/16:1(9Z)); Palmitoleyl-CoA; Phosphate; TG(18:2(9Z,12Z)/16:1(9Z)/22:4(7Z,10Z,13Z,16Z)); Water

References:
PMID 16305752, PMID 16276094, PMID 11860120, PMID 19393038, PMID 11827942, PMID 12077321

Pathway: De Novo Triacylglycerol Biosynthesis TG(18:2(9Z,12Z)/16:1(9Z)/22:4(7Z,10Z,13Z,16Z)) (SMP0156707)